Sulfur metabolism rn01100 Metabolic pathways rn01120 Microbial metabolism in diverse environments MODULE M00176 Assimilatory sulfate reduction, sulfate => H2S in an organism or community that the file does not name
Subsystem of model_with_databases_subs (diCenzo-Lab/011_2023_Soybean_FBA), a genome-scale metabolic model of an organism or community that the file does not name. It holds 3 reactions and 6 genes.

1. Leave R SULFITE-REDUCTASE-FERREDOXIN-RXN p
   6 Leave_PROTON + 6 Leave_Reduced-ferredoxins + Leave_SO3 → Leave_HS + 6 Leave_Oxidized-ferredoxins + 3 Leave_WATER  (compartment p)
   Genes: Leave_GN7V-41969 or Leave_GN7V-46385
   KEGG R00859

2. Root R SULFITE-REDUCTASE-FERREDOXIN-RXN p
   6 Root_PROTON + 6 Root_Reduced-ferredoxins + Root_SO3 → Root_HS + 6 Root_Oxidized-ferredoxins + 3 Root_WATER  (compartment p)
   Genes: Root_GN7V-41969 or Root_GN7V-46385
   KEGG R00859

3. Bacteroid_SULR
   3 Bacteroid_h + 3 Bacteroid_nadph + Bacteroid_so3 ⇌ 3 Bacteroid_h2o + Bacteroid_h2s + 3 Bacteroid_nadp  (cytosol)
   Genes: (Bacteroid_bll7967) and Bacteroid_blr1479
   Rhea 13801; KEGG R00858

Genes: Leave_GN7V-41969, Leave_GN7V-46385, Root_GN7V-41969, Root_GN7V-46385, Bacteroid_bll7967, Bacteroid_blr1479